Riboflavin metabolism - Methylorubrum extorquens CM4
KEGG pathway mch00740
Organism: Methylorubrum extorquens CM4 (Prokaryotes > Bacteria > Alphaproteobacteria > Methylorubrum)
Derived from the reference map by orthology, which does not show that the pathway is active here.
Class: Metabolism > Metabolism of cofactors and vitamins

[Riboflavin biosynthesis, plants and bacteria, GTP => riboflavin/FMN/FAD (module M00125, partly present)]
1. GTP => 2,5-Diamino-6-(5-phospho-D-ribosylamino)pyrimidin-4(3H)-one. GTP + 4 H2O <=> Formate + 2,5-Diamino-6-(5-phospho-D-ribosylamino)pyrimidin-4(3H)-one + 2 Orthophosphate (R00425, EC 3.5.4.25). Catalysed by 3,4-dihydroxy 2-butanone 4-phosphate synthase / GTP cyclohydrolase II: Mchl_3217.
2. 2,5-Diamino-6-(5-phospho-D-ribosylamino)pyrimidin-4(3H)-one => 5-Amino-6-(5'-phosphoribosylamino)uracil. 2,5-Diamino-6-(5-phospho-D-ribosylamino)pyrimidin-4(3H)-one + H2O <=> 5-Amino-6-(5'-phosphoribosylamino)uracil + Ammonia (R03459, EC 3.5.4.26). Catalysed by diaminohydroxyphosphoribosylaminopyrimidine deaminase / 5-amino-6-(5-phosphoribosylamino)uracil reductase: Mchl_3492.
3. 5-Amino-6-(5'-phosphoribosylamino)uracil => 5-Amino-6-(5'-phospho-D-ribitylamino)uracil. 5-Amino-6-(5'-phospho-D-ribitylamino)uracil + NADP+ <=> 5-Amino-6-(5'-phosphoribosylamino)uracil + NADPH + H+ (R03458, EC 1.1.1.193). Catalysed by diaminohydroxyphosphoribosylaminopyrimidine deaminase / 5-amino-6-(5-phosphoribosylamino)uracil reductase: Mchl_3492.
4. 5-Amino-6-(5'-phospho-D-ribitylamino)uracil => 5-Amino-6-(1-D-ribitylamino)uracil. Reaction R07280. No gene is listed for this step.
5. New starting compound: D-Ribulose 5-phosphate => L-3,4-Dihydroxybutan-2-one 4-phosphate. D-Ribulose 5-phosphate <=> L-3,4-Dihydroxybutan-2-one 4-phosphate + Formate (R07281, EC 4.1.99.12). Catalysed by 3,4-dihydroxy 2-butanone 4-phosphate synthase / GTP cyclohydrolase II: Mchl_3217.
6. 5-Amino-6-(1-D-ribitylamino)uracil + L-3,4-Dihydroxybutan-2-one 4-phosphate => 6,7-Dimethyl-8-(D-ribityl)lumazine. 5-Amino-6-(1-D-ribitylamino)uracil + L-3,4-Dihydroxybutan-2-one 4-phosphate <=> 6,7-Dimethyl-8-(D-ribityl)lumazine + 2 H2O + Orthophosphate (R04457, EC 2.5.1.78). Catalysed by 6,7-dimethyl-8-ribityllumazine synthase: Mchl_3486.
7. 6,7-Dimethyl-8-(D-ribityl)lumazine => Riboflavin. 2 6,7-Dimethyl-8-(D-ribityl)lumazine <=> Riboflavin + 5-Amino-6-(1-D-ribitylamino)uracil (R00066, EC 2.5.1.9). Catalysed by riboflavin synthase: Mchl_3491.
8. Riboflavin => FMN. ATP + Riboflavin <=> ADP + FMN (R00549, EC 2.7.1.26). Catalysed by riboflavin kinase / FMN adenylyltransferase: Mchl_0453.
9. FMN => FAD. ATP + FMN <=> Diphosphate + FAD (R00161, EC 2.7.7.2). Catalysed by riboflavin kinase / FMN adenylyltransferase: Mchl_0453.

[Further reactions]
* FMN => Riboflavin. FMN + H2O <=> Riboflavin + Orthophosphate (R00548, EC 3.1.3.2). Catalysed by acid phosphatase (class A): Mchl_1849.
* Reduced FMN => Dimethylbenzimidazole. Reduced FMN + Oxygen <=> Dimethylbenzimidazole + D-Erythrose 4-phosphate + H2O (R09083, EC 1.13.11.79). Catalysed by 5,6-dimethylbenzimidazole synthase: Mchl_5732, Mchl_2280.
* FMN => Reduced FMN. Reduced FMN + NADP+ <=> FMN + NADPH + H+ (R05706, EC 1.5.1.38). Catalysed by FMN reductase: Mchl_3713.
